Organism: Mus musculus
Category: Metabolic
Propagated by homology from PW038814

Summary
A triglyceride (TG, triacylglycerol, TAG, or triacylglyceride) is an ester derived from glycerol and three fatty acids. Triglycerides are the main constituents of body fat in humans and other animals, as well as vegetable fat. They are also present in the blood to enable the bidirectional transference of adipose fat and blood glucose from the liver, and are a major component of human skin oils (Wikipedia). De novo biosynthesis of triglycerides is also known as the phosphatidic acid pathway, and it is mainly associated with the liver and adipose tissue. All membrane-localized enzymes are coloured dark green in the image. First, dihydroxyacetone phosphate (or glycerone phosphate) from glycolysis is used by the cytosolic enzyme glycerol-3-phosphate dehydrogenase [NAD(+)] to synthesize sn-glycerol 3-phosphate. Second, the mitochondrial outer membrane enzyme glycerol-3-phosphate acyltransferase esterifies an acyl-group to the sn-1 position of sn-glycerol 3-phosphate to form 1-acyl-sn-glycerol 3-phosphate (lysophosphatidic acid or LPA). The next three steps are localized to the endoplasmic reticulum membrane. The enzyme 1-acyl-sn-glycerol-3-phosphate acyltransferase converts LPA into phosphatidic acid (1,2-diacyl-sn-glycerol 3-phosphate) by esterifying an acyl-group to the sn-2 position of the glycerol backbone. Next, magnesium-dependent phosphatidate phosphatase catalyzes the conversion of phosphatidic acid into diacylglycerol. Last, the enzyme diacylglycerol O-acyltransferase synthesizes triacylglycerol from diacylglycerol and a fatty acyl-CoA.

Reactions and transport
1. NADH + Dihydroxyacetone phosphate + Hydrogen Ion => NAD + Glycerol 3-phosphate; catalysed by Glycerol-3-phosphate dehydrogenase [NAD(+)], cytoplasmic (Gpd1)
2. Anteisoheneicosanoyl-CoA + Glycerol 3-phosphate => Coenzyme A + LPA(a-21:0/0:0); catalysed by Glycerol-3-phosphate acyltransferase 1, mitochondrial (Gpam)
3. Transport: LPA(a-21:0/0:0) [Mitochondrial Outer Membrane] => LPA(a-21:0/0:0) [Endoplasmic Reticulum Membrane]
4. Lauroyl-CoA + LPA(a-21:0/0:0) => Coenzyme A + PA(a-21:0/12:0); catalysed by 1-acyl-sn-glycerol-3-phosphate acyltransferase beta (Agpat2)
5. PA(a-21:0/12:0) + Water => DG(a-21:0/12:0/0:0) + Phosphate; catalysed by Phosphatidate phosphatase LPIN1 (Lpin1)
6. DG(a-21:0/12:0/0:0) + Anteisopentacosanoyl-CoA => Coenzyme A + TG(a-21:0/12:0/a-25:0); catalysed by Diacylglycerol O-acyltransferase 1 (Dgat1)

Linked pathways
Glycolysis via Dihydroxyacetone phosphate

Proteins
Diacylglycerol O-acyltransferase 1 (Dgat1, Q9Z2A7); Glycerol-3-phosphate acyltransferase 1, mitochondrial (Gpam, Q61586); Phosphatidate phosphatase LPIN1 (Lpin1, Q91ZP3); 1-acyl-sn-glycerol-3-phosphate acyltransferase beta (Agpat2, Q8K3K7); Glycerol-3-phosphate dehydrogenase [NAD(+)], cytoplasmic (Gpd1, P13707)

Metabolites
Anteisoheneicosanoyl-CoA; Anteisopentacosanoyl-CoA; Coenzyme A; DG(a-21:0/12:0/0:0); Dihydroxyacetone phosphate; Glycerol 3-phosphate; Hydrogen Ion; LPA(a-21:0/0:0); Lauroyl-CoA; NAD; NADH; PA(a-21:0/12:0); Phosphate; TG(a-21:0/12:0/a-25:0); Water

References
PMID 8944226

Pathway: De Novo Triacylglycerol Biosynthesis TG(a-21:0/12:0/a-25:0) (SMP0103065, PW104105)